Tepidimicrobiaceae_MAG_04_testmultiplegenomes (TheMEMOLab/SalmonMicrobialGenomeAtlas_SMGA): Pentose phosphate pathway
Organism: an organism or community that the file does not name
8 reactions and 9 genes.
The model file names no subsystems; reactions are grouped by the subsystem or pathway that their identifiers have in BiGG, VMH, KEGG or MetaCyc, so a group may be only a fragment of its pathway.

reaction | equation | compartment | EC | gene rule | PMID
R_rxn00772: ATP D ribose 5 phosphotransferase | ATP + D-Ribose => H+ + ADP + Alpha-D-Ribose 5-phosphate | cytosol | 2.7.1.15 | Tepidimicrobiaceae_MAG_04__testmultiplegenomes.RAST.CDS.718 | -
R_rxn00770: ATP D ribose 5 phosphate diphosphotransferase | ATP + Alpha-D-Ribose 5-phosphate <=> H+ + AMP + 5-Phospho-alpha-D-ribose 1-diphosphate | cytosol | 2.7.6.1 | Tepidimicrobiaceae_MAG_04__testmultiplegenomes.RAST.CDS.1004 | -
R_rxn00777: D ribose 5 phosphate aldose ketose isomerase | Alpha-D-Ribose 5-phosphate <=> D-Ribulose 5-phosphate | cytosol | 5.3.1.6 | Tepidimicrobiaceae_MAG_04__testmultiplegenomes.RAST.CDS.348 | -
R_rxn01116: D Ribulose 5 phosphate 3 epimerase | D-Ribulose 5-phosphate <=> D-Xylulose 5-phosphate | cytosol | 5.1.3.1 | Tepidimicrobiaceae_MAG_04__testmultiplegenomes.RAST.CDS.1012 or Tepidimicrobiaceae_MAG_04__testmultiplegenomes.RAST.CDS.680 | -
R_rxn01200: Sedoheptulose 7 phosphate D glyceraldehyde 3 phosphate glycolaldehyde transferase | Glyceraldehyde 3-phosphate + Sedoheptulose 7-phosphate <=> Alpha-D-Ribose 5-phosphate + D-Xylulose 5-phosphate | cytosol | 2.2.1.1 | Tepidimicrobiaceae_MAG_04__testmultiplegenomes.RAST.CDS.1490 or Tepidimicrobiaceae_MAG_04__testmultiplegenomes.RAST.CDS.1489 | -
R_rxn00784: 2 deoxy D ribose 5 phosphate acetaldehyde lyase D glyceraldehyde 3 phosphate forming | 2-Deoxy-D-ribose 5-phosphate <=> Acetaldehyde + Glyceraldehyde 3-phosphate | cytosol | 4.1.2.4 | Tepidimicrobiaceae_MAG_04__testmultiplegenomes.RAST.CDS.1177 | -
R_rxn01333: sedoheptulose 7 phosphate D glyceraldehyde 3 phosphate glyceronetransferase | Glyceraldehyde 3-phosphate + Sedoheptulose 7-phosphate <=> D-Fructose 6-phosphate + D-Erythrose 4-phosphate | cytosol | 2.2.1.2 | Tepidimicrobiaceae_MAG_04__testmultiplegenomes.RAST.CDS.524 | -
R_rxn01987: R02750 | H+ + ADP + 2-Deoxy-D-ribose 5-phosphate <=> ATP + Deoxyribose | cytosol | 2.7.1.15 | Tepidimicrobiaceae_MAG_04__testmultiplegenomes.RAST.CDS.718 | -